One carbon pool by folate in Lactiplantibacillus plantarum
Subsystem of Lactobacillus plantarum strain Nizo2891 (Tjmoutinho/Lactobacillus), a genome-scale metabolic model of Lactiplantibacillus plantarum. It holds 11 reactions and 7 genes.
The model file names no subsystems; reactions are grouped by the subsystem or pathway that their identifiers have in BiGG, VMH, KEGG or MetaCyc, so a group may be only a fragment of its pathway.

- NADP + 5-Methyltetrahydrofolate <=> NADPH + H+ + 5-10-Methylenetetrahydrofolate in the cytosol. 5-methyltetrahydrofolate:NADP+ oxidoreductase (EC 1.5.1.20), encoded by 1590_._220_._peg_._2957.
- NADP + 5-10-Methylenetetrahydrofolate <=> NADPH + 5-10-Methenyltetrahydrofolate in the cytosol. 5,10-methylenetetrahydrofolate:NADP+ oxidoreductase (EC 1.5.1.5), encoded by 1590_._220_._peg_._335 and 1590_._220_._peg_._335.
- H2O + 5-10-Methenyltetrahydrofolate <=> H+ + 10-Formyltetrahydrofolate in the cytosol. 5,10-Methenyltetrahydrofolate 5-hydrolase(decyclizing) (EC 3.5.4.9), encoded by 1590_._220_._peg_._181 or (1590_._220_._peg_._335 and 1590_._220_._peg_._335).
- ATP + Formate + Tetrahydrofolate <=> ADP + Phosphate + 10-Formyltetrahydrofolate in the cytosol. Formate:tetrahydrofolate ligase (ADP-forming) (EC 6.3.4.3), encoded by 1590_._220_._peg_._181.
- 2 H+ + Tetrahydrofolate + N-Formyl-GAR <=> H2O + 5-10-Methenyltetrahydrofolate + GAR in the cytosol. rxn03005 (EC 2.1.2.2), encoded by 1590_._220_._peg_._1360.
- H2O + 5-10-Methenyltetrahydrofolate <=> H+ + 5-Formyltetrahydrofolate in the cytosol. S-Aminomethyldihydrolipoylprotein:(6S)-tetrahydrofolate aminomethyltransferase (ammonia-forming) (EC 2.1.2.10), encoded by 1590_._220_._peg_._1360.
- L-Glutamate + 5-Formyltetrahydrofolate <=> H+ + Tetrahydrofolate + N-Formyl-L-glutamate in the cytosol. 5-Formyltetrahydrofolate:L-glutamate N-formiminotransferase (EC 2.1.2.5), encoded by 1590_._220_._peg_._319.
- NADP + Tetrahydrofolate <=> NADPH + H+ + Dihydrofolate in the cytosol. 5,6,7,8-Tetrahydrofolate:NADP+ oxidoreductase (EC 1.5.1.3), encoded by 1590_._220_._peg_._104.
- NADP + Dihydrofolate <=> NADPH + H+ + Folate in the cytosol. Dihydrofolate:NADP+ oxidoreductase (EC 1.5.1.3), encoded by 1590_._220_._peg_._104.
- ATP + 5-Formyltetrahydrofolate => ADP + Phosphate + 5-10-Methenyltetrahydrofolate in the cytosol. 5-Formyltetrahydrofolate cyclo-ligase (ADP-forming) (EC 6.3.3.2), encoded by 1590_._220_._peg_._361.
- NAD + 5-Methyltetrahydrofolate <=> NADH + H+ + 5-10-Methylenetetrahydrofolate in the cytosol. 5-methyltetrahydrofolate:NAD+ oxidoreductase (EC 1.5.1.20), encoded by 1590_._220_._peg_._2957.

Genes: 1590_._220_._peg_._2957, 1590_._220_._peg_._335, 1590_._220_._peg_._319, 1590_._220_._peg_._181, 1590_._220_._peg_._361, 1590_._220_._peg_._1360, 1590_._220_._peg_._104